Biosynthesis of type II polyketide products in Thermovirga lienii (strain ATCC BAA-1197 / DSM 17291 / Cas60314)
Subsystem of Path2Models BMID000000141009, a genome-scale metabolic model of Thermovirga lienii (strain ATCC BAA-1197 / DSM 17291 / Cas60314). It holds 1 reaction and 1 gene.
The model assigns no subsystems; reactions are grouped by the KEGG pathway of their KEGG reaction, so a group may be only a fragment of its pathway. Arrows are two-way because the pipeline did not curate directions.

reaction | equation | compartment | EC | gene rule | PMID
FMNH2:NAD+ oxidoreductase | 2 H(+) + NADH(2-) + flavin mononucleotide <-> FMNH2 + NAD(+) | intracellular | 1.5.1.-, 1.5.1.29, 1.5.1.39, 1.5.1.41, 1.5.1.42 | MetaCyc_GH7T_1589_MONOMER | -